Pathway: Selenocompound metabolism - Shewanella baltica OS185
KEGG pathway sbm00450
Organism: Shewanella baltica OS185 (Prokaryotes > Bacteria > other Gammaproteobacteria > Shewanella)
Projected from a reference pathway through KEGG orthologs, so not all of it need apply to this organism.
Class: Metabolism > Metabolism of other amino acids

[Reactions]
L-Selenocysteine => L-Alanine + Hydrogen selenide. L-Selenocysteine + Reduced acceptor <=> Hydrogen selenide + L-Alanine + Acceptor (R03599, EC 4.4.1.16). Catalysed by cysteine desulfurase / selenocysteine lyase: Shew185_3575.
Hydrogen selenide => Selenophosphoric acid. ATP + Hydrogen selenide + H2O <=> AMP + Selenophosphoric acid + Orthophosphate (R03595, EC 2.7.9.3). Catalysed by selenide, water dikinase: Shew185_0173.
L-Seryl-tRNA(Sec) + Selenophosphoric acid => L-Selenocysteinyl-tRNA(Sec). L-Seryl-tRNA(Sec) + Selenophosphoric acid <=> L-Selenocysteinyl-tRNA(Sec) + Orthophosphate (R08219, EC 2.9.1.1). Catalysed by L-seryl-tRNA(Ser) seleniumtransferase: Shew185_0104.
Selenate => Adenylyl selenate. ATP + Selenate <=> Diphosphate + Adenylyl selenate (R04929, EC 2.7.7.4). Catalysed by sulfate adenylyltransferase subunit 1: Shew185_0929; sulfate adenylyltransferase subunit 2: Shew185_0928.
L-Selenocysteine => L-Selenocystathionine. O-Phosphorylhomoserine + L-Selenocysteine <=> L-Selenocystathionine + Orthophosphate (R04944, EC 2.5.1.48). Catalysed by cystathionine gamma-synthase: Shew185_0536.
L-Selenocystathionine => Selenohomocysteine. L-Selenocystathionine + H2O <=> Selenohomocysteine + Ammonia + Pyruvate (R04941, EC 4.4.1.13). Catalysed by cysteine-S-conjugate beta-lyase: Shew185_1825.
Selenohomocysteine => L-Selenomethionine. Selenohomocysteine + 5-Methyltetrahydropteroyltri-L-glutamate <=> L-Selenomethionine + Tetrahydropteroyltri-L-glutamate (R09365, EC 2.1.1.13, 2.1.1.14). Catalysed by 5-methyltetrahydrofolate--homocysteine methyltransferase: Shew185_0973; 5-methyltetrahydropteroyltriglutamate--homocysteine methyltransferase: Shew185_3141, Shew185_3640.
L-Selenomethionine => Methaneselenol. L-Selenomethionine + H2O <=> Methaneselenol + Ammonia + 2-Oxobutanoate (R04770, EC 4.4.1.11). Catalysed by methionine-gamma-lyase: Shew185_1611.
L-Selenomethionine => Selenomethionyl-tRNA(Met). ATP + L-Selenomethionine + tRNA(Met) <=> AMP + Diphosphate + Selenomethionyl-tRNA(Met) (R04773, EC 6.1.1.10). Catalysed by methionyl-tRNA synthetase: Shew185_2458.
L-Selenocysteine => L-Selenocystathionine. O-Succinyl-L-homoserine + L-Selenocysteine <=> L-Selenocystathionine + Succinate (R04946, EC 2.5.1.48). Catalysed by cystathionine gamma-synthase: Shew185_0536.
Selenite => Hydrogen selenide. Hydrogen selenide + 3 NADP+ + 3 H2O <=> Selenite + 3 NADPH + 5 H+ (R03596, EC 1.8.1.9). Catalysed by thioredoxin reductase (NADPH): Shew185_2218.
Methylselenic acid => Methaneselenol. 2 NADPH + 2 H+ + Methylselenic acid <=> 2 NADP+ + 2 H2O + Methaneselenol (R09372, EC 1.8.1.9). Catalysed by thioredoxin reductase (NADPH): Shew185_2218.
